Reactions with no subsystem in an organism or community that the file does not name
Subsystem of JX_bin_13_pep (JianfengLiu1/Biohydrogen_GEMs_iMeta), a genome-scale metabolic model of an organism or community that the file does not name. It holds 95 reactions and 3 genes.

reaction | equation | compartment | EC | gene rule | PMID
Catalase  periplasm | 2 Hydrogen peroxide => 2 H2O + O2 | periplasm | - | - | -
NADH oxidase | H+ + Nicotinamide adenine dinucleotide - reduced + O2 => Hydrogen peroxide + Nicotinamide adenine dinucleotide | cytosol | 1.6.3.1, 1.6.3.3 | JX_bin_13_GM001078 | -
Tryptophan synthase | C'-(3-Indolyl)-glycerol 3-phosphate => Glyceraldehyde 3-phosphate + Indole | cytosol | - | JX_bin_13_GM000158 | -
Tryptophan synthase | Indole + L-Serine <=> H2O + L-Tryptophan | cytosol | - | JX_bin_13_GM000158 | -
Aromatic amino acid aminotransferase phenylalanine | Indolepyruvate + L-Phenylalanine <=> Phenylpyruvate + L-Tryptophan | cytosol | - | - | -
Biomass reaction | 0.000223 10-Formyltetrahydrofolate + 0.513689 L-Alanine + 0.000223 S-Adenosyl-L-methionine + 0.295792 L-Arginine + 0.241055 L-Asparagine + 0.241055 L-Aspartate + 54.1248 ATP + 0.005205 Calcium + 0.005205 Chloride + 0.000576 Coenzyme A + 0.0001 Co2+ + 0.133508 CTP + 0.000709 Copper + 0.09158 L-Cysteine + 0.026166 DATP + 0.027017 DCTP + 0.027017 DGTP + 0.026166 DTTP + 0.000223 Flavin adenine dinucleotide oxidized + 0.006715 Fe2+ + 0.007808 Iron (Fe3+) + 0.26316 L-Glutamine + 0.26316 L-Glutamate + 0.612638 Glycine + 0.215096 GTP + 48.6015 H2O + 0.094738 L-Histidine + 0.290529 L-Isoleucine + 0.195193 Potassium + 0.450531 L-Leucine + 0.343161 L-Lysine + 0.153686 L-Methionine + 0.008675 Magnesium + 0.000223 5,10-Methylenetetrahydrofolate + 0.000691 Manganese + 0.0001 Menaquinol 8 + 0.001831 Nicotinamide adenine dinucleotide + 0.000447 Nicotinamide adenine dinucleotide phosphate + 0.185265 L-Phenylalanine + 0.221055 L-Proline + 0.000223 Pyridoxal 5'-phosphate + 0.000223 Riboflavin C17H20N4O6 + 0.215792 L-Serine + 0.004338 Sulfate + 0.000223 5,6,7,8-Tetrahydrofolate + 0.000223 Thiamine diphosphate + 0.253687 L-Threonine + 0.056843 L-Tryptophan + 0.137896 L-Tyrosine + 0.1 Undecaprenyl-diphospho-N-acetylmuramoyl-(N-acetylglucosamine)-L-ala-D-glu-meso-2,6-diaminopimeloyl-D-ala-D-ala + 0.144104 UTP + 0.423162 L-Valine + 0.000341 Zinc => 53.95 ADP + 53.95 H+ + 53.9457 Phosphate + 0.773903 Diphosphate | cytosol | - | - | -
4-Aminobutanoate exchange | 4-Aminobutanoate <=> | extracellular space | - | - | -
6 Phospho D gluconate exchange | 6-Phospho-D-gluconate <=> | extracellular space | - | - | -
R  3 hydroxyoctanoic acid exchange | 3 hydroxyoctanoic acid <=> | extracellular space | - | - | -
R  3 Hydroxytetradecanoic acid exchange | 3 Hydroxytetradecanoic acid <=> | extracellular space | - | - | -
L Arabinitol exchange | L Arabinitol <=> | extracellular space | - | - | -
Acetaldehyde exchange | Acetaldehyde <=> | extracellular space | - | - | -
N-Acetyl-D-mannosamine exchange | N-Acetyl-D-mannosamine <=> | extracellular space | - | - | -
EX actn R LPAREN e RPAREN | R Acetoin <=> | extracellular space | - | - | -
D-Alanyl-D-alanine exchange | D-Alanyl-D-alanine <=> | extracellular space | - | - | -
L-Arabinose exchange | L-Arabinose <=> | extracellular space | - | - | -
L-Arginine exchange | L-Arginine <=> | extracellular space | - | - | -
Benzoate exchange | Benzoate <=> | extracellular space | - | - | -
Calcium exchange | Calcium <=> | extracellular space | 3.6.3.8 | - | -
Cellulose (n=4 repeating units) exchange | Cellulose (n=4 repeating units) <=> | extracellular space | - | - | -
Citrate exchange | Citrate <=> | extracellular space | - | - | -
Chloride exchange | Chloride <=> | extracellular space | - | - | -
Carboxymycobactin T  R8 carbon  final carbon is carboxyl group  exchange | Carboxymycobactin T (R=8 carbon, final carbon is carboxyl group) <=> | extracellular space | - | - | -
CO2 exchange | CO2 <=> | extracellular space | - | - | -
EX coa LPAREN e RPAREN | Coenzyme A <=> | extracellular space | - | - | -
Co2+ exchange | Co2+ <=> | extracellular space | - | - | -
Cytosine exchange | Cytosine <=> | extracellular space | - | - | -
Cu2+ exchange | Copper <=> | extracellular space | - | - | -
Decanoate (n-C10:0) exchange | Decanoate (n-C10:0) <=> | extracellular space | - | - | -
Fe2+ exchange | Fe2+ <=> | extracellular space | - | - | -
Fe3+ exchange | Iron (Fe3+) <=> | extracellular space | - | - | -
Ferrypyoverdine  P putida KT2440 specific  exchange | Ferrypyoverdine P putida KT2440 specific <=> | extracellular space | - | - | -
D-Fructose exchange | D-Fructose <=> | extracellular space | - | - | -
Glycolaldehyde exchange | Glycolaldehyde <=> | extracellular space | - | - | -
D-Glucose exchange | D-Glucose <=> | extracellular space | - | - | -
Beta-1,3/1,4-glucan (Barley, n=4, Glc beta1->3,4 Glc) exchange | Beta-1,3/1,4-glucan (Barley, n=4, Glc beta1->3,4 Glc) <=> | extracellular space | - | - | -
Beta-1,3/1,4-glucan (Barley, n=6, Glc beta1->3,4 Glc) exchange | Beta-1,3/1,4-glucan (Barley, n=6, Glc beta1->3,4 Glc) <=> | extracellular space | - | - | -
Guanine exchange | Guanine <=> | extracellular space | - | - | -
Hydrogen peroxide exchange | Hydrogen peroxide <=> | extracellular space | - | - | -
H2O exchange | H2O <=> | extracellular space | - | - | -
Hydrogen sulfide exchange | Hydrogen sulfide <=> | extracellular space | - | - | -
H+ exchange | H+ <=> | extracellular space | - | - | -
Hexanoate (n-C6:0) exchange | Hexanoate (n-C6:0) <=> | extracellular space | - | - | -
K+ exchange | Potassium <=> | extracellular space | - | - | -
D-lactate exchange | D-Lactate <=> | extracellular space | - | - | -
Lactose exchange | Lactose <=> | extracellular space | - | - | -
Laminaribiose exchange | Laminaribiose <=> | extracellular space | - | - | -
L-Malate exchange | L-Malate <=> | extracellular space | - | - | -
Maltose exchange | Maltose <=> | extracellular space | - | - | -
EX malthp LPAREN e RPAREN | Maltoheptaose <=> | extracellular space | - | - | -
Maltohexaose exchange | Maltohexaose <=> | extracellular space | - | - | -
Maltotriose exchange | Maltotriose <=> | extracellular space | - | - | -
D-Mannose 6-phosphate exchange | D-Mannose 6-phosphate <=> | extracellular space | - | - | -
Methanol exchange | Methanol <=> | extracellular space | - | - | -
D-Methionine exchange | D-Methionine <=> | extracellular space | - | - | -
L-Methionine exchange | L-Methionine <=> | extracellular space | - | - | -
Mg exchange | Magnesium <=> | extracellular space | - | - | -
Mn2+ exchange | Manganese <=> | extracellular space | - | - | -
Nicotinate exchange | Nicotinate <=> | extracellular space | - | - | -
Nicotinamide exchange | Nicotinamide <=> | extracellular space | - | - | -
Ammonia exchange | Ammonium <=> | extracellular space | - | - | -
NMN exchange | NMN <=> | extracellular space | - | - | -
Nitrite exchange | Nitrite <=> | extracellular space | - | - | -
Nitrate exchange | Nitrate <=> | extracellular space | - | - | -
O2 exchange | O2 <=> | extracellular space | - | - | -
Octadecenoate (n-C18:1) exchange | Octadecenoate (n-C18:1) <=> | extracellular space | - | - | -
Octanoate (n-C8:0) exchange | Octanoate (n-C8:0) <=> | extracellular space | - | - | -
Protoheme exchange | Protoheme <=> | extracellular space | - | - | -
Phosphate exchange | Phosphate <=> | extracellular space | - | - | -
(R)-Pantothenate exchange | (R)-Pantothenate <=> | extracellular space | - | - | -
Propanoyl phosphate exchange | Propanoyl phosphate <=> | extracellular space | - | - | -
L-Proline exchange | L-Proline <=> | extracellular space | - | - | -
Putrescine exchange | Putrescine <=> | extracellular space | - | - | -
Pyoverdine  P putida specific  exchange | Pyoverdine P putida specific <=> | extracellular space | - | - | -
Riboflavin exchange | Riboflavin C17H20N4O6 <=> | extracellular space | - | - | -
4-Hydroxy-benzyl alcohol exchange | Salicylate <=> | extracellular space | - | - | -
Spermidine exchange | Spermidine <=> | extracellular space | - | - | -
Succinate exchange | Succinate <=> | extracellular space | - | - | -
Sucrose exchange | Sucrose <=> | extracellular space | - | - | -
L-tartrate exchange | L-tartrate <=> | extracellular space | - | - | -
Taurine exchange | Taurine <=> | extracellular space | - | - | -
Thiamin exchange | Thiamin <=> | extracellular space | - | - | -
Thymine exchange | Thymine <=> | extracellular space | - | - | -
L-Tryptophan exchange | L-Tryptophan <=> | extracellular space | - | - | -
Undecaprenyl phosphate exchange | Undecaprenyl phosphate <=> | extracellular space | - | - | -
Uracil exchange | Uracil <=> | extracellular space | - | - | -
Urea exchange | Urea <=> | extracellular space | - | - | -
Xylotriose exchange | Xylotriose <=> | extracellular space | - | - | -
Xylan (4 backbone units, 1 glcur side chain) exchange | Xylan (4 backbone units, 1 glcur side chain) <=> | extracellular space | - | - | -
Xylan (8 backbone units, 2 glcur side chain) exchange | Xylan (8 backbone units, 2 glcur side chain) <=> | extracellular space | - | - | -
Xylobiose exchange | Xylobiose <=> | extracellular space | - | - | -
Zinc exchange | Zinc <=> | extracellular space | - | - | -
2-aceto-2-hydroxybutanoate synthase | 2-(alpha-Hydroxyethyl)thiamine diphosphate + 2-Oxobutanoate => (S)-2-Aceto-2-hydroxybutanoate + H+ + Thiamine diphosphate | cytosol | - | JX_bin_13_GM000713 | -
Pyruvate acetaldehydetransferase (decarboxylating) | 2 H+ + Pyruvate + Thiamine diphosphate => 2-(alpha-Hydroxyethyl)thiamine diphosphate + CO2 | cytosol | - | JX_bin_13_GM000713 | -
Acetolactate synthase | 2-(alpha-Hydroxyethyl)thiamine diphosphate + Pyruvate => (S)-2-Acetolactate + H+ + Thiamine diphosphate | cytosol | - | JX_bin_13_GM000713 | -

Genes: JX_bin_13_GM000713, JX_bin_13_GM001078, JX_bin_13_GM000158